Carbon fixation in photosynthetic organisms in Candidatus Borkfalkia ceftriaxoniphila
Subsystem of 2508949.3 (emmamglass/ProbioticsAndWomensHealth), a genome-scale metabolic model of Candidatus Borkfalkia ceftriaxoniphila. It holds 3 reactions and 4 genes.
The model file names no subsystems; reactions are grouped by the subsystem or pathway that their identifiers have in BiGG, VMH, KEGG or MetaCyc, so a group may be only a fragment of its pathway.
The model names genes by KEGG entries, such as coh:EAV92_06140. These are probably homologs, not this organism's own genes.

1. ATP:sedoheptulose 7-phosphate (rxn15272_c), EC 2.7.1.14
   beta-D-Sedoheptulose + ATP <-> Sedoheptulose7-phosphate + ADP + H+  (cytosol)
   Genes: coh:EAV92_06140

2. Transketolase, Putative (rxn31366_c), EC 2.2.1.1
   D-fructose-6-phosphate + Glyceraldehyde3-phosphate <-> D-Xylulose5-phosphate + D-Erythrose4-phosphate  (cytosol)
   Genes: cbut:ATN24_14855

3. Sedoheptulose 1,7-Bisphosphate D-Glyceraldehyde-3-Phosphate-Lyase (rxn31868_c), EC 4.1.2.-, 4.1.2.13
   D-Erythrose4-phosphate + Glycerone-phosphate <-> Sedoheptulose 1,7-bisphosphate  (cytosol)
   Genes: ibu:IB211_01811c or cbei:LF65_01619